One subsystem of Automatically generated model for Zebrafish-Full-het - Zebrafish-Full-het (SimonLammmm/ad-pd-retinoid), a genome-scale metabolic model of an organism or community that the file does not name: 13 reactions.
The model file names no subsystems; reactions are grouped by the subsystem or pathway that their identifiers have in BiGG, VMH, KEGG or MetaCyc, so a group may be only a fragment of its pathway.

reaction | equation | compartment | EC | gene rule | PMID
acetyl-CoA:propanoyl-CoA 2-C-acetyltransferase; [mitochondria] | CoA + 2-Methyl-3-acetoacetyl-CoA <-> Acetyl-CoA + Propanoyl-CoA | mitochondrial matrix | 2.3.1.16 | - | -
acetyl-CoA:propanoyl-CoA 2-C-acetyltransferase; [mitochondrial inner membrane] | CoA + 2-Methyl-3-acetoacetyl-CoA -> Acetyl-CoA + Propanoyl-CoA | mitochondrial matrix | 2.3.1.16 | - | -
L-Valine:2-oxoglutarate aminotransferase [mitochondria] | 2-Oxoglutarate + L-Valine <-> L-Glutamate + 3-Methyl-2-oxobutanoate | mitochondrial matrix | 2.6.1.42 | - | -
2-oxoisovalerate dehydrogenase, putative / 3-methyl-2-oxobutanoate dehydrogenase, putative / branched-chain alpha-keto acid dehydrogenase E1 alpha subunit, putative [mitochondria] | Thiamine diphosphate + 3-Methyl-2-oxobutanoate -> CO2 + 2-Methyl-1-hydroxypropyl-ThPP | mitochondrial matrix | 1.2.4.4 | - | -
2-oxoisovalerate dehydrogenase, putative / 3-methyl-2-oxobutanoate dehydrogenase, putative / branched-chain alpha-keto acid dehydrogenase E1 alpha subunit, putative [mitochondria] | Lipoamide-E + 2-Methyl-1-hydroxypropyl-ThPP -> Thiamine diphosphate + S-(2-Methylpropanoyl)-dihydrolipoamide-E | mitochondrial matrix | 1.2.4.4 | - | -
2-methylpropanoyl-CoA:enzyme N6-(dihydrolipoyl)lysine S-(2-methylpropanoyl)transferase [mitochondria] | CoA + S-(2-Methylpropanoyl)-dihydrolipoamide-E -> Isobutyryl-CoA + Dihydrolipoamide-E | mitochondrial matrix | 2.3.1.168 | - | -
2-oxoisovalerate dehydrogenase, putative / 3-methyl-2-oxobutanoate dehydrogenase, putative / branched-chain alpha-keto acid dehydrogenase E1 alpha subunit, putative [mitochondria] | Thiamine diphosphate + 4-Methyl-2-oxopentanoate -> CO2 + 3-Methyl-1-hydroxybutyl-ThPP | mitochondrial matrix | 1.2.4.4 | - | -
2-oxoisovalerate dehydrogenase, putative / 3-methyl-2-oxobutanoate dehydrogenase, putative / branched-chain alpha-keto acid dehydrogenase E1 alpha subunit, putative [mitochondria] | Lipoamide-E + 3-Methyl-1-hydroxybutyl-ThPP -> Thiamine diphosphate + S-(3-Methylbutanoyl)-dihydrolipoamide | mitochondrial matrix | 1.2.4.4 | - | -
3-methylbutanoyl-CoA:enzyme N6-(dihydrolipoyl)lysine S-(3-methylbutanoyl)transferase [mitochondria] | CoA + S-(3-Methylbutanoyl)-dihydrolipoamide -> Isovaleryl-CoA + Dihydrolipoamide-E | mitochondrial matrix | 2.3.1.168 | - | -
(S)-3-Hydroxy-3-methylglutaryl-CoA hydro-lyase (trans-3-methylglutaconyl-CoA-forming) [mitochondria] | Hydroxymethylglutaryl CoA C27H39N7O20P3S <-> H2O + 3-Methylglutaconyl-CoA | mitochondrial matrix | 4.2.1.18 | - | -
L-Isoleucine:oxygen oxidoreductase (deaminating) [mitochondria] | H2O + O2 + L-Isoleucine -> Ammonia + Hydrogen peroxide + (S)-3-Methyl-2-oxopentanoate | mitochondrial matrix | 1.4.3.2 | - | -
3-Hydroxy-2-methylpropanoate:NAD+ oxidoreductase [mitochondria] | NAD+ + (S)-3-Hydroxyisobutyrate <-> NADH + H+ + (S)-Methylmalonate semialdehyde | mitochondrial matrix | 1.1.1.31, 1.1.1.35 | - | -
(S)-Methylmalonate semialdehyde:NAD+ oxidoreductase (CoA-propanoylating) [mitochondria] | NAD+ + CoA + (S)-Methylmalonate semialdehyde -> NADH + CO2 + H+ + Propanoyl-CoA | mitochondrial matrix | 1.2.1.27 | - | -

Subsystem: Valine, leucine and isoleucine degradation